SRR9274872.asm1 (Gibbons-Lab/2021_microbiome_course_data): 4 hydroxyphenylacetate catabolism
Organism: an organism or community that the file does not name
5 reactions and 1 gene.
The model file names no subsystems; reactions are grouped by the subsystem or pathway that their identifiers have in BiGG, VMH, KEGG or MetaCyc, so a group may be only a fragment of its pathway.

reaction | equation | compartment | EC | gene rule | PMID
4 hydroxyphenylacetate 3 monooxygenase FADH2 | 4-Hydroxyphenylacetate + FADH2 + O2 -> 3-4-Dihydroxyphenylacetate + FAD + H2O | cytosol | 1.14.14.9 | - | -
3 4 dihydroxyphenylacetate 2 3 dioxygenase | 3-4-Dihydroxyphenylacetate + O2 -> 2-Hydroxy-5-carboxymethylmuconate-Semialdehyde + H+ | cytosol | 1.13.11.15 | - | -
4 carboxy 2 hydroxymuconate 6 semialdehyde dehydrogenase | 2-Hydroxy-5-carboxymethylmuconate-Semialdehyde + H2O + NAD+ -> 5-Carboxymethyl-2-hydroxymuconate + 2 H+ + NADH | cytosol | 1.1.1.312, 1.2.1.60 | - | -
5 carboxymethyl 2 hydroxymuconate delta isomerase | 5-Carboxymethyl-2-hydroxymuconate -> 5-Carboxy-2-oxohept-3-enedioate | cytosol | 5.3.3.10 | - | -
5 carboxy 2 oxohept 3 enedioate decarboxylation | 5-Carboxy-2-oxohept-3-enedioate + H+ -> 2-Hydroxyhepta-2-4-dienedioate + CO2 | cytosol | - | k141_58_16 | -